103817.8 (emmamglass/ProbioticsAndWomensHealth): Steroid degradation
Organism: Janibacter terrae
6 reactions and 8 genes.
The model file names no subsystems; reactions are grouped by the subsystem or pathway that their identifiers have in BiGG, VMH, KEGG or MetaCyc, so a group may be only a fragment of its pathway.
The model names genes by KEGG entries, such as abai:IMCC26256_11430. These are probably homologs, not this organism's own genes.

reaction | equation | compartment | EC | gene rule | PMID
rxn16660_c: 3-Hydroxy-9,10-Secoandrosta-1,3,5(10)-Triene-9,17-Dione,Fmnh2:Oxygen Oxidoreductase | 3-HSA + O2 + FMNH2 => 3,4-Dihydroxy-9,10-secoandrosta-1,3,5(10)-triene-9,17-dione + H2O + FMN | cytosol | 1.14.14.12 | abai:IMCC26256_11430 | -
rxn03152_c: 3,4-Dihydroxy-9,10-Secoandrosta-1,3,5(10)-Triene-9,17-Dione:Oxygen 4,5-Oxidoreductase (Decyclizing) | 3,4-Dihydroxy-9,10-secoandrosta-1,3,5(10)-triene-9,17-dione + O2 => 3-Hydroxy-5,9,17-trioxo-4,5:9,10-disecoandrosta-1(10),2-dien-4-oate + H+ | cytosol | 1.13.11.25 | ntd:EGO55_13700 | -
rxn16721_c: 4,5:9,10-Diseco-3-Hydroxy-5,9,17-Trioxoandrosta-1(10),2-Diene-4-Oate Hydrolase ( (2Z,4Z)-2-Hydroxyhexa-2,4-Dienoate-Forming) | 3-Hydroxy-5,9,17-trioxo-4,5:9,10-disecoandrosta-1(10),2-dien-4-oate + H2O => 3-[(3aS,4S,7aS)-7a-methyl-1,5-dioxo-octahydro-1H-inden-4-yl]propanoate + (2Z,4Z)-2-hydroxyhexa-2,4-dienoate + H+ | cytosol | 3.7.1.17 | jte:ASJ30_14570 | -
rxn16701_c: Androsta-1,4-Diene-3,17-Dione,Nadh:Oxygen Oxidoreductase (9Alpha-Hydroxylating) | 1,4-Androstadiene-3,17-dione + NADH + O2 + H+ => 9alpha-Hydroxyandrosta-1,4-diene-3,17-dione + H2O + NAD | cytosol | 1.14.13.142 | jte:ASJ30_13640 or jte:ASJ30_13635 or mnv:MNVI_11900 | -
rxn01064_c: Cholesterol:oxygen oxidoreductase | Cholesterol + O2 => Cholestenone + H2O2 | cytosol | 1.1.3.6 | jte:ASJ30_11920 | -
rxn16802_c: 5-androstene-3,17-dione delta5-delta4-isomerase | 5-Androstene-3,17-dione <=> Androstenedione | cytosol | 5.3.3.1 | jte:ASJ30_03030 | -

Genes: abai:IMCC26256_11430, jte:ASJ30_13640, jte:ASJ30_13635, mnv:MNVI_11900, jte:ASJ30_11920, jte:ASJ30_14570, jte:ASJ30_03030, ntd:EGO55_13700